Cardiolipin Biosynthesis CL(18:0/18:1(9Z)/18:4(6Z,9Z,12Z,15Z)/16:0) (SMP0289912)

Organism: Mus musculus
Category: Metabolite Pathway / Metabolic

Description
Cardiolipin (CL) is an important component of the inner mitochondrial membrane where it constitutes about 20% of the total lipid composition. It is essential for the optimal function of numerous enzymes that are involved in mitochondrial energy metabolism (Wikipedia). Cardiolipin biosynthesis occurs mainly in the mitochondria, but there also exists an alternative synthesis route for CDP-diacylglycerol that takes place in the endoplasmic reticulum. This second route may supplement this pathway. All membrane-localized enzymes are coloured dark green in the image. First, dihydroxyacetone phosphate (or glycerone phosphate) from glycolysis is used by the cytosolic enzyme glycerol-3-phosphate dehydrogenase [NAD(+)] to synthesize sn-glycerol 3-phosphate. Second, the mitochondrial outer membrane enzyme glycerol-3-phosphate acyltransferase esterifies an acyl-group to the sn-1 position of sn-glycerol 3-phosphate to form 1-acyl-sn-glycerol 3-phosphate (lysophosphatidic acid or LPA). Third, the enzyme 1-acyl-sn-glycerol-3-phosphate acyltransferase converts LPA into phosphatidic acid (PA or 1,2-diacyl-sn-glycerol 3-phosphate) by esterifying an acyl-group to the sn-2 position of the glycerol backbone. PA is then transferred to the inner mitochondrial membrane to continue cardiolipin synthesis. Fourth, magnesium-dependent phosphatidate cytidylyltransferase catalyzes the conversion of PA into CDP-diacylglycerol. Fifth, CDP-diacylglycerol--glycerol-3-phosphate 3-phosphatidyltransferase synthesizes phosphatidylglycerophosphate (PGP). Sixth, phosphatidylglycerophosphatase and protein-tyrosine phosphatase dephosphorylates PGP to form phosphatidylglycerol (PG). Last, cardiolipin synthase catalyzes the synthesis of cardiolipin by transferring a phosphatidyl group from a second CDP-diacylglycerol to PG. It requires a divalent metal cation cofactor.

References
PMID 3027100, PMID 3755721, PMID 3015943, PMID 1721057, PMID 16682971, PMID 16141072